Valine, leucine, and isoleucine metabolism in Helicobacter pylori Hp P 3
Subsystem of AGORA2 Helicobacter pylori Hp P 3, a genome-scale metabolic model of Helicobacter pylori Hp P 3, version 2.01. It holds 15 reactions and 8 genes.
Reactions are grouped by the subsystem they have in other AGORA2 strains.

1. (S)-2-Aceto-2-hydroxybutanoate isomerase (2AHBUTI), EC 1.1.1.86, 5.4.99.3
   (S)-2-Aceto-2-hydroxybutanoate <=> (R)-3-Hydroxy-3-methyl-2-oxopentanoate  (cytoplasm)
   Genes: AYS23_RS02085 or WP_001207549.1 or AYS23_RS02085 or WP_001207549.1

2. (R)-2,3-Dihydroxy-3-methylpentanoate:NADP+ oxidoreductase (23DHMPO), EC 1.1.1.86
   (R)-2,3-Dihydroxy-3-methylpentanoate + NADP+ <=> (R)-3-Hydroxy-3-methyl-2-oxopentanoate + H+ + NADPH  (cytoplasm)
   Genes: AYS23_RS02085 or WP_001207549.1 or WP_001207549.1 or AYS23_RS02085

3. acetolactate synthase (ACLS), EC 2.2.1.6
   H+ + 2 Pyruvate => (S)-2-Acetolactate + CO2  (cytoplasm)
   Genes: WP_001232611.1

4. (S)-2-Acetolactate isomerase (ALACI), EC 5.4.99.3, 1.1.1.86
   (S)-2-Acetolactate <=> 2-Oxo-3-hydroxyisovalerate  (cytoplasm)
   Genes: 992074.3.432.peg

5. ketol-acid reductoisomerase (2,3-dihydroxy-3-methylbutanoate) (KARA3), EC 1.1.1.86
   (R)-2,3-Dihydroxy-3-methylbutanoate + NADP+ <=> 2-Oxo-3-hydroxyisovalerate + H+ + NADPH  (cytoplasm)
   Genes: 992074.3.432.peg

6. ketol-acid reductoisomerase (2,3-dihydroxy-3-methylbutanoate) (KARA1), EC 1.1.1.86
   (R)-2,3-Dihydroxy-3-methylbutanoate + NADP+ <=> (S)-2-Acetolactate + H+ + NADPH  (cytoplasm)
   Genes: 992074.3.432.peg

7. pyruvatethiamin diphosphate acetaldehydetransferase (ACLS_a), EC 2.2.1.6
   H+ + Pyruvate + Thiamine diphosphate => CO2 + Hydroxy ethyl Thiamin diphosphate  (cytoplasm)
   Genes: WP_001232611.1

8. Isoleucine Transaminase (ILETA), EC 2.6.1.42
   2-Oxoglutarate + L-isoleucine <=> 3-methyl-2-oxopentanoate + L-glutamate  (cytoplasm)
   Genes: 992074.3.1553_18.peg

9. 2-oxoisovalerate dehydrogenase (acylating; 3-methyl-2-oxopentanoate) (OIVD3), EC 1.2.1.25
   3-methyl-2-oxopentanoate + CoA + NAD+ => 2-methylbutanoyl-CoA(4-) + CO2 + NADH  (cytoplasm)

10. Leucine Transaminase (LEUTA), EC 2.6.1.42, 2.6.1.6, 2.6.1.67
   2-Oxoglutarate + L-leucine <=> 4-methyl-2-oxopentanoate + L-glutamate  (cytoplasm)
   Genes: 992074.3.1553_18.peg

11. 2-oxoisovalerate dehydrogenase (acylating; 4-methyl-2-oxopentaoate) (OIVD1r), EC 1.2.1.25
   4-methyl-2-oxopentanoate + CoA + NAD+ <=> CO2 + Isovaleryl-CoA + NADH  (cytoplasm)

12. Valine Transaminase (VALTA), EC 2.6.1.42, 2.6.1.6
   2-Oxoglutarate + L-valine <=> 3-methyl-2-oxobutanoate + L-glutamate  (cytoplasm)
   Genes: 992074.3.1553_18.peg

13. ketol-acid reductoisomerase (2-Acetolactate) (KARA2), EC 1.1.1.86
   (S)-2-Aceto-2-hydroxybutanoate + H+ + NADPH <=> (R)-2,3-Dihydroxy-3-methylpentanoate + NADP+  (cytoplasm)
   Genes: 992074.3.432.peg

14. 2-Methylacetyl-CoA thiolase (MACCOAT), EC 2.3.1.16
   2-methylacetoacetyl-CoA(4-) + CoA => Acetyl-CoA + Propanoyl-CoA  (cytoplasm)
   Genes: AYS23_RS04225

15. 3-oxoacid CoA-transferase (Succinyl-CoA: acetoacetate) (OCOAT1r), EC 2.8.3.5
   Acetoacetate + Succinyl-CoA <=> Acetoacetyl-CoA + Succinate  (cytoplasm)
   Genes: AYS23_RS04215 or AYS23_RS04220

Genes: AYS23_RS02085, WP_001207549.1, WP_001232611.1, 992074.3.432.peg, 992074.3.1553_18.peg, AYS23_RS04225, AYS23_RS04215, AYS23_RS04220